GCA_003315195.1 (dienerlab/2026_strain_course): adipate degradation
Organism: an organism or community that the file does not name
3 reactions and 1 gene.

1. Succinate:CoA ligase (ADP-forming), EC 6.2.1.5
   ATP + CoA + Succinate <=> Phosphate + ADP + Succinyl-CoA  (cytosol)

2. Itaconate:CoA ligase (ADP-forming), EC 6.2.1.5
   H+ + ATP + CoA + Itaconate <=> Phosphate + ADP + Itaconyl-CoA  (cytosol)

3. 3-Methylbutanoyl-CoA:(acceptor) 2,3-oxidoreductase, EC 1.3.8.4
   H+ + FAD + Isovaleryl-CoA => FADH2 + Dimethylacryloyl-CoA  (cytosol)
   Genes: QNRV01000015_1_22